One subsystem of Model Exported from COBRA Toolbox (emilpaulitz/PCM), a genome-scale metabolic model of an organism or community that the file does not name: 8 reactions and 60 genes (part 3 of 7).

(continued) AtCg00570 and AtCg00580 and AtCg00690 and AtCg00700) or (ATTul_0_CG10040 and ATTul_0_CG10090 and ATTul_0_CG10100 and ATTul_0_CG10500 and ATTul_0_CG10600 and ATTul_0_1G15560 and ATTul_0_1G42870 and ATTul_0_1G60580 and ATTul_0_1G71310 and ATTul_0_2G14110 and ATTul_0_2G29660 and ATTul_0_3G30210 and ATTul_0_4G28750 and ATTul_0_5G64820 and AtCg00070 and AtCg00080 and AtCg00220 and AtCg00300 and AtCg00550 and AtCg00560 and AtCg00570 and AtCg00580 and AtCg00690 and AtCg00700) or (ATTul_0_CG10090 and ATTul_0_CG10360 and ATTul_0_CG10660 and ATTul_0_CG10670 and ATTul_0_CG10850 and ATTul_0_1G15560 and ATTul_0_1G42870 and ATTul_0_1G60580 and ATTul_0_1G71310 and ATTul_0_2G14110 and ATTul_0_2G29660 and ATTul_0_3G30210 and ATTul_0_4G15100 and ATTul_0_5G64820 and AtCg00070 and AtCg00080 and AtCg00220 and AtCg00300 and AtCg00550 and AtCg00560 and AtCg00570 and AtCg00580 and AtCg00690 and AtCg00700) or (ATTul_0_CG10090 and ATTul_0_CG10360 and ATTul_0_CG10600 and ATTul_0_CG10660 and ATTul_0_CG10850 and ATTul_0_1G15560 and ATTul_0_1G42870 and ATTul_0_1G60580 and ATTul_0_1G71310 and ATTul_0_2G14110 and ATTul_0_2G29660 and ATTul_0_3G30210 and ATTul_0_4G15100 and ATTul_0_5G64820 and AtCg00070 and AtCg00080 and AtCg00220 and AtCg00300 and AtCg00550 and AtCg00560 and AtCg00570 and AtCg00580 and AtCg00690 and AtCg00700) or (ATTul_0_CG10090 and ATTul_0_CG10360 and ATTul_0_CG10590 and ATTul_0_CG10670 and ATTul_0_CG10850 and ATTul_0_1G15560 and ATTul_0_1G42870 and ATTul_0_1G60580 and ATTul_0_1G71310 and ATTul_0_2G14110 and ATTul_0_2G29660 and ATTul_0_3G30210 and ATTul_0_4G15100 and ATTul_0_5G64820 and AtCg00070 and AtCg00080 and AtCg00220 and AtCg00300 and AtCg00550 and AtCg00560 and AtCg00570 and AtCg00580 and AtCg00690 and AtCg00700) or (ATTul_0_CG10090 and ATTul_0_CG10260 and ATTul_0_CG10660 and ATTul_0_CG10670 and ATTul_0_CG10850 and ATTul_0_1G15560 and ATTul_0_1G42870 and ATTul_0_1G60580 and ATTul_0_1G71310 and ATTul_0_2G14110 and ATTul_0_2G29660 and ATTul_0_3G30210 and ATTul_0_4G15100 and ATTul_0_5G64820 and AtCg00070 and AtCg00080 and AtCg00220 and AtCg00300 and AtCg00550 and AtCg00560 and AtCg00570 and AtCg00580 and AtCg00690 and AtCg00700) or (ATTul_0_CG10090 and ATTul_0_CG10360 and ATTul_0_CG10590 and ATTul_0_CG10600 and ATTul_0_CG10850 and ATTul_0_1G15560 and ATTul_0_1G42870 and ATTul_0_1G60580 and ATTul_0_1G71310 and ATTul_0_2G14110 and ATTul_0_2G29660 and ATTul_0_3G30210 and ATTul_0_4G15100 and ATTul_0_5G64820 and AtCg00070 and AtCg00080 and AtCg00220 and AtCg00300 and AtCg00550 and AtCg00560 and AtCg00570 and AtCg00580 and AtCg00690 and AtCg00700) or (ATTul_0_CG10090 and ATTul_0_CG10360 and ATTul_0_CG10500 and ATTul_0_CG10670 and ATTul_0_CG10850 and ATTul_0_1G15560 and ATTul_0_1G42870 and ATTul_0_1G60580 and ATTul_0_1G71310 and ATTul_0_2G14110 and ATTul_0_2G29660 and ATTul_0_3G30210 and ATTul_0_4G15100 and ATTul_0_5G64820 and AtCg00070 and AtCg00080 and AtCg00220 and AtCg00300 and AtCg00550 and AtCg00560 and AtCg00570 and AtCg00580 and AtCg00690 and AtCg00700) or (ATTul_0_CG10090 and ATTul_0_CG10260 and ATTul_0_CG10600 and ATTul_0_CG10660 and ATTul_0_CG10850 and ATTul_0_1G15560 and ATTul_0_1G42870 and ATTul_0_1G60580 and ATTul_0_1G71310 and ATTul_0_2G14110 and ATTul_0_2G29660 and ATTul_0_3G30210 and ATTul_0_4G15100 and ATTul_0_5G64820 and AtCg00070 and AtCg00080 and AtCg00220 and AtCg00300 and AtCg00550 and AtCg00560 and AtCg00570 and AtCg00580 and AtCg00690 and AtCg00700) or (ATTul_0_CG10090 and ATTul_0_CG10260 and ATTul_0_CG10590 and ATTul_0_CG10670 and ATTul_0_CG10850 and ATTul_0_1G15560 and ATTul_0_1G42870 and ATTul_0_1G60580 and ATTul_0_1G71310 and ATTul_0_2G14110 and ATTul_0_2G29660 and ATTul_0_3G30210 and ATTul_0_4G15100 and ATTul_0_5G64820 and AtCg00070 and AtCg00080 and AtCg00220 and AtCg00300 and AtCg00550 and AtCg00560 and AtCg00570 and AtCg00580 and AtCg00690 and AtCg00700) or (ATTul_0_CG10090 and ATTul_0_CG10180 and ATTul_0_CG10660 and ATTul_0_CG10670 and ATTul_0_CG10850 and ATTul_0_1G15560 and ATTul_0_1G42870 and ATTul_0_1G60580 and ATTul_0_1G71310 and ATTul_0_2G14110 and ATTul_0_2G29660 and ATTul_0_3G30210 and ATTul_0_4G15100 and ATTul_0_5G64820 and AtCg00070 and AtCg00080 and AtCg00220 and AtCg00300 and AtCg00550 and AtCg00560 and AtCg00570 and AtCg00580 and AtCg00690 and AtCg00700) or (ATTul_0_CG10090 and ATTul_0_CG10360 and ATTul_0_CG10500 and ATTul_0_CG10600 and ATTul_0_CG10850 and ATTul_0_1G15560 and ATTul_0_1G42870 and ATTul_0_1G60580 and ATTul_0_1G71310 and ATTul_0_2G14110 and ATTul_0_2G29660 and ATTul_0_3G30210 and ATTul_0_4G15100 and ATTul_0_5G64820 and AtCg00070 and AtCg00080 and AtCg00220 and AtCg00300 and AtCg00550 and AtCg00560 and AtCg00570 and AtCg00580 and AtCg00690 and AtCg00700) or (ATTul_0_CG10090 and ATTul_0_CG10260 and ATTul_0_CG10590 and ATTul_0_CG10600 and ATTul_0_CG10850 and ATTul_0_1G15560 and ATTul_0_1G42870 and ATTul_0_1G60580 and ATTul_0_1G71310 and ATTul_0_2G14110 and ATTul_0_2G29660 and ATTul_0_3G30210 and ATTul_0_4G15100 and ATTul_0_5G64820 and AtCg00070 and AtCg00080 and AtCg00220 and AtCg00300 and AtCg00550 and AtCg00560 and AtCg00570 and AtCg00580 and AtCg00690 and AtCg00700) or (ATTul_0_CG10090 and ATTul_0_CG10180 and ATTul_0_CG10600 and ATTul_0_CG10660 and ATTul_0_CG10850 and ATTul_0_1G15560 and ATTul_0_1G42870 and ATTul_0_1G60580 and ATTul_0_1G71310 and ATTul_0_2G14110 and ATTul_0_2G29660 and ATTul_0_3G30210 and ATTul_0_4G15100 and ATTul_0_5G64820 and AtCg00070 and AtCg00080 and AtCg00220 and AtCg00300 and AtCg00550 and AtCg00560 and AtCg00570 and AtCg00580 and AtCg00690 and AtCg00700) or (ATTul_0_CG10090 and ATTul_0_CG10180 and ATTul_0_CG10590 and ATTul_0_CG10670 and ATTul_0_CG10850 and ATTul_0_1G15560 and ATTul_0_1G42870 and ATTul_0_1G60580 and ATTul_0_1G71310 and ATTul_0_2G14110 and ATTul_0_2G29660 and ATTul_0_3G30210 and ATTul_0_4G15100 and ATTul_0_5G64820 and AtCg00070 and AtCg00080 and AtCg00220 and AtCg00300 and AtCg00550 and AtCg00560 and AtCg00570 and AtCg00580 and AtCg00690 and AtCg00700) or (ATTul_0_CG10090 and ATTul_0_CG10260 and ATTul_0_CG10500 and ATTul_0_CG10670 and ATTul_0_CG10850 and ATTul_0_1G15560 and ATTul_0_1G42870 and ATTul_0_1G60580 and ATTul_0_1G71310 and ATTul_0_2G14110 and ATTul_0_2G29660 and ATTul_0_3G30210 and ATTul_0_4G15100 and ATTul_0_5G64820 and AtCg00070 and AtCg00080 and AtCg00220 and AtCg00300 and AtCg00550 and AtCg00560 and AtCg00570 and AtCg00580 and AtCg00690 and AtCg00700) or (ATTul_0_CG10090 and ATTul_0_CG10100 and ATTul_0_CG10660 and ATTul_0_CG10670 and ATTul_0_CG10850 and ATTul_0_1G15560 and ATTul_0_1G42870 and ATTul_0_1G60580 and ATTul_0_1G71310 and ATTul_0_2G14110 and ATTul_0_2G29660 and ATTul_0_3G30210 and ATTul_0_4G15100 and ATTul_0_5G64820 and AtCg00070 and AtCg00080 and AtCg00220 and AtCg00300 and AtCg00550 and AtCg00560 and AtCg00570 and AtCg00580 and AtCg00690 and AtCg00700) or (ATTul_0_CG10090 and ATTul_0_CG10180 and ATTul_0_CG10590 and ATTul_0_CG10600 and ATTul_0_CG10850 and ATTul_0_1G15560 and ATTul_0_1G42870 and ATTul_0_1G60580 and ATTul_0_1G71310 and ATTul_0_2G14110 and ATTul_0_2G29660 and ATTul_0_3G30210 and ATTul_0_4G15100 and ATTul_0_5G64820 and AtCg00070 and AtCg00080 and AtCg00220 and AtCg00300 and AtCg00550 and AtCg00560 and AtCg00570 and AtCg00580 and AtCg00690 and AtCg00700) or (ATTul_0_CG10090 and ATTul_0_CG10260 and ATTul_0_CG10500 and ATTul_0_CG10600 and ATTul_0_CG10850 and ATTul_0_1G15560 and ATTul_0_1G42870 and ATTul_0_1G60580 and ATTul_0_1G71310 and ATTul_0_2G14110 and ATTul_0_2G29660 and ATTul_0_3G30210 and ATTul_0_4G15100 and ATTul_0_5G64820 and AtCg00070 and AtCg00080 and AtCg00220 and AtCg00300 and AtCg00550 and AtCg00560 and AtCg00570 and AtCg00580 and AtCg00690 and AtCg00700) or (ATTul_0_CG10090 and ATTul_0_CG10100 and ATTul_0_CG10600 and ATTul_0_CG10660 and ATTul_0_CG10850 and ATTul_0_1G15560 and ATTul_0_1G42870 and ATTul_0_1G60580 and ATTul_0_1G71310 and ATTul_0_2G14110 and ATTul_0_2G29660 and ATTul_0_3G30210 and ATTul_0_4G15100 and ATTul_0_5G64820 and AtCg00070 and AtCg00080 and AtCg00220 and AtCg00300 and AtCg00550 and AtCg00560 and AtCg00570 and AtCg00580 and AtCg00690 and AtCg00700) or (ATTul_0_CG10090 and ATTul_0_CG10100 and ATTul_0_CG10590 and ATTul_0_CG10670 and ATTul_0_CG10850 and ATTul_0_1G15560 and ATTul_0_1G42870 and ATTul_0_1G60580 and ATTul_0_1G71310 and ATTul_0_2G14110 and ATTul_0_2G29660 and ATTul_0_3G30210 and ATTul_0_4G15100 and ATTul_0_5G64820 and AtCg00070 and AtCg00080 and AtCg00220 and AtCg00300 and AtCg00550 and AtCg00560 and AtCg00570 and AtCg00580 and AtCg00690 and AtCg00700) or (ATTul_0_CG10090 and ATTul_0_CG10180 and ATTul_0_CG10500 and ATTul_0_CG10670 and ATTul_0_CG10850 and ATTul_0_1G15560 and ATTul_0_1G42870 and ATTul_0_1G60580 and ATTul_0_1G71310 and ATTul_0_2G14110 and ATTul_0_2G29660 and ATTul_0_3G30210 and ATTul_0_4G15100 and ATTul_0_5G64820 and AtCg00070 and AtCg00080 and AtCg00220 and AtCg00300 and AtCg00550 and AtCg00560 and AtCg00570 and AtCg00580 and AtCg00690 and AtCg00700) or (ATTul_0_CG10090 and ATTul_0_CG10100 and ATTul_0_CG10590 and ATTul_0_CG10600 and ATTul_0_CG10850 and ATTul_0_1G15560 and ATTul_0_1G42870 and ATTul_0_1G60580 and ATTul_0_1G71310 and ATTul_0_2G14110 and ATTul_0_2G29660 and ATTul_0_3G30210 and ATTul_0_4G15100 and ATTul_0_5G64820 and AtCg00070 and AtCg00080 and AtCg00220 and AtCg00300 and AtCg00550 and AtCg00560 and AtCg00570 and AtCg00580 and AtCg00690 and AtCg00700) or (ATTul_0_CG10090 and ATTul_0_CG10180 and ATTul_0_CG10500 and ATTul_0_CG10600 and ATTul_0_CG10850 and ATTul_0_1G15560 and ATTul_0_1G42870 and ATTul_0_1G60580 and ATTul_0_1G71310 and ATTul_0_2G14110 and ATTul_0_2G29660 and ATTul_0_3G30210 and ATTul_0_4G15100 and ATTul_0_5G64820 and AtCg00070 and AtCg00080 and AtCg00220 and AtCg00300 and AtCg00550 and AtCg00560 and AtCg00570 and AtCg00580 and AtCg00690 and AtCg00700) or (ATTul_0_CG10090 and ATTul_0_CG10100 and ATTul_0_CG10500 and ATTul_0_CG10670 and ATTul_0_CG10850 and ATTul_0_1G15560 and ATTul_0_1G42870 and ATTul_0_1G60580 and ATTul_0_1G71310 and ATTul_0_2G14110 and ATTul_0_2G29660 and ATTul_0_3G30210 and ATTul_0_4G15100 and ATTul_0_5G64820 and AtCg00070 and AtCg00080 and AtCg00220 and AtCg00300 and AtCg00550 and AtCg00560 and AtCg00570 and AtCg00580 and AtCg00690 and AtCg00700) or (ATTul_0_CG10090 and ATTul_0_CG10100 and ATTul_0_CG10500 and ATTul_0_CG10600 and ATTul_0_CG10850 and ATTul_0_1G15560 and ATTul_0_1G42870 and ATTul_0_1G60580 and ATTul_0_1G71310 and ATTul_0_2G14110 and ATTul_0_2G29660 and ATTul_0_3G30210 and ATTul_0_4G15100 and ATTul_0_5G64820 and AtCg00070 and AtCg00080 and AtCg00220 and AtCg00300 and AtCg00550 and AtCg00560 and AtCg00570 and AtCg00580 and AtCg00690 and AtCg00700) or (ATTul_0_CG10040 and ATTul_0_CG10090 and ATTul_0_CG10360 and ATTul_0_CG10660 and ATTul_0_CG10670 and ATTul_0_1G15560 and ATTul_0_1G42870 and ATTul_0_1G60580 and ATTul_0_1G71310 and ATTul_0_2G14110 and ATTul_0_2G29660 and ATTul_0_3G30210 and ATTul_0_4G15100 and ATTul_0_5G64820 and AtCg00070 and AtCg00080 and AtCg00220 and AtCg00300 and AtCg00550 and AtCg00560 and AtCg00570 and AtCg00580 and AtCg00690 and AtCg00700) or (ATTul_0_CG10040 and ATTul_0_CG10090 and ATTul_0_CG10360 and ATTul_0_CG10600 and ATTul_0_CG10660 and ATTul_0_1G15560 and ATTul_0_1G42870 and ATTul_0_1G60580 and ATTul_0_1G71310 and ATTul_0_2G14110 and ATTul_0_2G29660 and ATTul_0_3G30210 and ATTul_0_4G15100 and ATTul_0_5G64820 and AtCg00070 and AtCg00080 and AtCg00220 and AtCg00300 and AtCg00550 and AtCg00560 and AtCg00570 and AtCg00580 and AtCg00690 and AtCg00700) or (ATTul_0_CG10040 and ATTul_0_CG10090 and ATTul_0_CG10360 and ATTul_0_CG10590 and ATTul_0_CG10670 and ATTul_0_1G15560 and ATTul_0_1G42870 and ATTul_0_1G60580 and ATTul_0_1G71310 and ATTul_0_2G14110 and ATTul_0_2G29660 and ATTul_0_3G30210 and ATTul_0_4G15100 and ATTul_0_5G64820 and AtCg00070 and AtCg00080 and AtCg00220 and AtCg00300 and AtCg00550 and AtCg00560 and AtCg00570 and AtCg00580 and AtCg00690 and AtCg00700) or (ATTul_0_CG10040 and ATTul_0_CG10090 and ATTul_0_CG10260 and ATTul_0_CG10660 and ATTul_0_CG10670 and ATTul_0_1G15560 and ATTul_0_1G42870 and ATTul_0_1G60580 and ATTul_0_1G71310 and ATTul_0_2G14110 and ATTul_0_2G29660 and ATTul_0_3G30210 and ATTul_0_4G15100 and ATTul_0_5G64820 and AtCg00070 and AtCg00080 and AtCg00220 and AtCg00300 and AtCg00550 and AtCg00560 and AtCg00570 and AtCg00580 and AtCg00690 and AtCg00700) or (ATTul_0_CG10040 and ATTul_0_CG10090 and ATTul_0_CG10360 and ATTul_0_CG10590 and ATTul_0_CG10600 and ATTul_0_1G15560 and ATTul_0_1G42870 and ATTul_0_1G60580 and ATTul_0_1G71310 and ATTul_0_2G14110 and ATTul_0_2G29660 and ATTul_0_3G30210 and ATTul_0_4G15100 and ATTul_0_5G64820 and AtCg00070 and AtCg00080 and AtCg00220 and AtCg00300 and AtCg00550 and AtCg00560 and AtCg00570 and AtCg00580 and AtCg00690 and AtCg00700) or (ATTul_0_CG10040 and ATTul_0_CG10090 and ATTul_0_CG10360 and ATTul_0_CG10500 and ATTul_0_CG10670 and ATTul_0_1G15560 and ATTul_0_1G42870 and ATTul_0_1G60580 and ATTul_0_1G71310 and ATTul_0_2G14110 and ATTul_0_2G29660 and ATTul_0_3G30210 and ATTul_0_4G15100 and ATTul_0_5G64820 and AtCg00070 and AtCg00080 and AtCg00220 and AtCg00300 and AtCg00550 and AtCg00560 and AtCg00570 and AtCg00580 and AtCg00690 and AtCg00700) or (ATTul_0_CG10040 and ATTul_0_CG10090 and ATTul_0_CG10260 and ATTul_0_CG10600 and ATTul_0_CG10660 and ATTul_0_1G15560 and ATTul_0_1G42870 and ATTul_0_1G60580 and ATTul_0_1G71310 and ATTul_0_2G14110 and ATTul_0_2G29660 and ATTul_0_3G30210 and ATTul_0_4G15100 and ATTul_0_5G64820 and AtCg00070 and AtCg00080 and AtCg00220 and AtCg00300 and AtCg00550 and AtCg00560 and AtCg00570 and AtCg00580 and AtCg00690 and AtCg00700) or (ATTul_0_CG10040 and ATTul_0_CG10090 and ATTul_0_CG10260 and ATTul_0_CG10590 and ATTul_0_CG10670 and ATTul_0_1G15560 and ATTul_0_1G42870 and ATTul_0_1G60580 and ATTul_0_1G71310 and ATTul_0_2G14110 and ATTul_0_2G29660 and ATTul_0_3G30210 and ATTul_0_4G15100 and ATTul_0_5G64820 and AtCg00070 and AtCg00080 and AtCg00220 and AtCg00300 and AtCg00550 and AtCg00560 and AtCg00570 and AtCg00580 and AtCg00690 and AtCg00700) or (ATTul_0_CG10040 and ATTul_0_CG10090 and ATTul_0_CG10180 and ATTul_0_CG10660 and ATTul_0_CG10670 and ATTul_0_1G15560 and ATTul_0_1G42870 and ATTul_0_1G60580 and ATTul_0_1G71310 and ATTul_0_2G14110 and ATTul_0_2G29660 and ATTul_0_3G30210 and ATTul_0_4G15100 and ATTul_0_5G64820 and AtCg00070 and AtCg00080 and AtCg00220 and AtCg00300 and AtCg00550 and AtCg00560 and AtCg00570 and AtCg00580 and AtCg00690 and AtCg00700) or (ATTul_0_CG10040 and ATTul_0_CG10090 and ATTul_0_CG10360 and ATTul_0_CG10500 and ATTul_0_CG10600 and ATTul_0_1G15560 and ATTul_0_1G42870 and ATTul_0_1G60580 and ATTul_0_1G71310 and ATTul_0_2G14110 and ATTul_0_2G29660 and ATTul_0_3G30210 and ATTul_0_4G15100 and ATTul_0_5G64820 and AtCg00070 and AtCg00080 and AtCg00220 and AtCg00300 and AtCg00550 and AtCg00560 and AtCg00570 and AtCg00580 and AtCg00690 and AtCg00700) or (ATTul_0_CG10040 and ATTul_0_CG10090 and ATTul_0_CG10260 and ATTul_0_CG10590 and ATTul_0_CG10600 and ATTul_0_1G15560 and ATTul_0_1G42870 and ATTul_0_1G60580 and ATTul_0_1G71310 and ATTul_0_2G14110 and ATTul_0_2G29660 and ATTul_0_3G30210 and ATTul_0_4G15100 and ATTul_0_5G64820 and AtCg00070 and AtCg00080 and AtCg00220 and AtCg00300 and AtCg00550 and AtCg00560 and AtCg00570 and AtCg00580 and AtCg00690 and AtCg00700) or (ATTul_0_CG10040 and ATTul_0_CG10090 and ATTul_0_CG10180 and ATTul_0_CG10600 and ATTul_0_CG10660 and ATTul_0_1G15560 and ATTul_0_1G42870 and ATTul_0_1G60580 and ATTul_0_1G71310 and ATTul_0_2G14110 and ATTul_0_2G29660 and ATTul_0_3G30210 and ATTul_0_4G15100 and ATTul_0_5G64820 and AtCg00070 and AtCg00080 and AtCg00220 and AtCg00300 and AtCg00550 and AtCg00560 and AtCg00570 and AtCg00580 and AtCg00690 and AtCg00700) or (ATTul_0_CG10040 and ATTul_0_CG10090 and ATTul_0_CG10180 and ATTul_0_CG10590 and ATTul_0_CG10670 and ATTul_0_1G15560 and ATTul_0_1G42870 and ATTul_0_1G60580 and ATTul_0_1G71310 and ATTul_0_2G14110 and ATTul_0_2G29660 and ATTul_0_3G30210 and ATTul_0_4G15100 and ATTul_0_5G64820 and AtCg00070 and AtCg00080 and AtCg00220 and AtCg00300 and AtCg00550 and AtCg00560 and AtCg00570 and AtCg00580 and AtCg00690 and AtCg00700) or (ATTul_0_CG10040 and ATTul_0_CG10090 and ATTul_0_CG10260 and ATTul_0_CG10500 and ATTul_0_CG10670 and ATTul_0_1G15560 and ATTul_0_1G42870 and ATTul_0_1G60580 and ATTul_0_1G71310 and ATTul_0_2G14110 and ATTul_0_2G29660 and ATTul_0_3G30210 and ATTul_0_4G15100 and ATTul_0_5G64820 and AtCg00070 and AtCg00080 and AtCg00220 and AtCg00300 and AtCg00550 and AtCg00560 and AtCg00570 and AtCg00580 and AtCg00690 and AtCg00700) or (ATTul_0_CG10040 and ATTul_0_CG10090 and ATTul_0_CG10100 and ATTul_0_CG10660 and ATTul_0_CG10670 and ATTul_0_1G15560 and ATTul_0_1G42870 and ATTul_0_1G60580 and ATTul_0_1G71310 and ATTul_0_2G14110 and ATTul_0_2G29660 and ATTul_0_3G30210 and ATTul_0_4G15100 and ATTul_0_5G64820 and AtCg00070 and AtCg00080 and AtCg00220 and AtCg00300 and AtCg00550 and AtCg00560 and AtCg00570 and AtCg00580 and AtCg00690 and AtCg00700) or (ATTul_0_CG10040 and ATTul_0_CG10090 and ATTul_0_CG10180 and ATTul_0_CG10590 and ATTul_0_CG10600 and ATTul_0_1G15560 and ATTul_0_1G42870 and ATTul_0_1G60580 and ATTul_0_1G71310 and ATTul_0_2G14110 and ATTul_0_2G29660 and ATTul_0_3G30210 and ATTul_0_4G15100 and ATTul_0_5G64820 and AtCg00070 and AtCg00080 and AtCg00220 and AtCg00300 and AtCg00550 and AtCg00560 and AtCg00570 and AtCg00580 and AtCg00690 and AtCg00700) or (ATTul_0_CG10040 and ATTul_0_CG10090 and ATTul_0_CG10260 and ATTul_0_CG10500 and ATTul_0_CG10600 and ATTul_0_1G15560 and ATTul_0_1G42870 and ATTul_0_1G60580 and ATTul_0_1G71310 and ATTul_0_2G14110 and ATTul_0_2G29660 and ATTul_0_3G30210 and ATTul_0_4G15100 and ATTul_0_5G64820 and AtCg00070 and AtCg00080 and AtCg00220 and AtCg00300 and AtCg00550 and AtCg00560 and AtCg00570 and AtCg00580 and AtCg00690 and AtCg00700) or (ATTul_0_CG10040 and ATTul_0_CG10090 and ATTul_0_CG10100 and ATTul_0_CG10600 and ATTul_0_CG10660 and ATTul_0_1G15560 and ATTul_0_1G42870 and ATTul_0_1G60580 and ATTul_0_1G71310 and ATTul_0_2G14110 and ATTul_0_2G29660 and ATTul_0_3G30210 and ATTul_0_4G15100 and ATTul_0_5G64820 and AtCg00070 and AtCg00080 and AtCg00220 and AtCg00300 and AtCg00550 and AtCg00560 and AtCg00570 and AtCg00580 and AtCg00690 and AtCg00700) or (ATTul_0_CG10040 and ATTul_0_CG10090 and ATTul_0_CG10100 and ATTul_0_CG10590 and ATTul_0_CG10670 and ATTul_0_1G15560 and ATTul_0_1G42870 and ATTul_0_1G60580 and ATTul_0_1G71310 and ATTul_0_2G14110 and ATTul_0_2G29660 and ATTul_0_3G30210 and ATTul_0_4G15100 and ATTul_0_5G64820 and AtCg00070 and AtCg00080 and AtCg00220 and AtCg00300 and AtCg00550 and AtCg00560 and AtCg00570 and AtCg00580 and AtCg00690 and AtCg00700) or (ATTul_0_CG10040 and ATTul_0_CG10090 and ATTul_0_CG10180 and ATTul_0_CG10500 and ATTul_0_CG10670 and ATTul_0_1G15560 and ATTul_0_1G42870 and ATTul_0_1G60580 and ATTul_0_1G71310 and ATTul_0_2G14110 and ATTul_0_2G29660 and ATTul_0_3G30210 and ATTul_0_4G15100 and ATTul_0_5G64820 and AtCg00070 and AtCg00080 and AtCg00220 and AtCg00300 and AtCg00550 and AtCg00560 and AtCg00570 and AtCg00580 and AtCg00690 and AtCg00700) or (ATTul_0_CG10040 and ATTul_0_CG10090 and ATTul_0_CG10100 and ATTul_0_CG10590 and ATTul_0_CG10600 and ATTul_0_1G15560 and ATTul_0_1G42870 and ATTul_0_1G60580 and ATTul_0_1G71310 and ATTul_0_2G14110 and ATTul_0_2G29660 and ATTul_0_3G30210 and ATTul_0_4G15100 and ATTul_0_5G64820 and AtCg00070 and AtCg00080 and AtCg00220 and AtCg00300 and AtCg00550 and AtCg00560 and AtCg00570 and AtCg00580 and AtCg00690 and AtCg00700) or (ATTul_0_CG10040 and ATTul_0_CG10090 and ATTul_0_CG10180 and ATTul_0_CG10500 and ATTul_0_CG10600 and ATTul_0_1G15560 and ATTul_0_1G42870 and ATTul_0_1G60580 and ATTul_0_1G71310 and ATTul_0_2G14110 and ATTul_0_2G29660 and ATTul_0_3G30210 and ATTul_0_4G15100 and ATTul_0_5G64820 and AtCg00070 and AtCg00080 and AtCg00220 and AtCg00300 and AtCg00550 and AtCg00560 and AtCg00570 and AtCg00580 and AtCg00690 and AtCg00700) or (ATTul_0_CG10040 and ATTul_0_CG10090 and ATTul_0_CG10100 and ATTul_0_CG10500 and ATTul_0_CG10670 and ATTul_0_1G15560 and ATTul_0_1G42870 and ATTul_0_1G60580 and ATTul_0_1G71310 and ATTul_0_2G14110 and ATTul_0_2G29660 and ATTul_0_3G30210 and ATTul_0_4G15100 and ATTul_0_5G64820 and AtCg00070 and AtCg00080 and AtCg00220 and AtCg00300 and AtCg00550 and AtCg00560 and AtCg00570 and AtCg00580 and AtCg00690 and AtCg00700) or (ATTul_0_CG10040 and ATTul_0_CG10090 and ATTul_0_CG10100 and ATTul_0_CG10500 and ATTul_0_CG10600 and ATTul_0_1G15560 and ATTul_0_1G42870 and ATTul_0_1G60580 and ATTul_0_1G71310 and ATTul_0_2G14110 and ATTul_0_2G29660 and ATTul_0_3G30210 and ATTul_0_4G15100 and ATTul_0_5G64820 and AtCg00070 and AtCg00080 and AtCg00220 and AtCg00300 and AtCg00550 and AtCg00560 and AtCg00570 and AtCg00580 and AtCg00690 and AtCg00700) or (ATTul_0_CG10090 and ATTul_0_CG10360 and ATTul_0_CG10660 and ATTul_0_CG10670 and ATTul_0_CG10850 and ATTul_0_1G42870 and ATTul_0_1G60580 and ATTul_0_1G71310 and ATTul_0_2G14110 and ATTul_0_2G29660 and ATTul_0_2G29840 and ATTul_0_3G30210 and ATTul_0_3G45920 and ATTul_0_4G28750 and AtCg00070 and AtCg00080 and AtCg00220 and AtCg00300 and AtCg00550 and AtCg00560 and AtCg00570 and AtCg00580 and AtCg00690 and AtCg00700) or (ATTul_0_CG10090 and ATTul_0_CG10360 and ATTul_0_CG10600 and ATTul_0_CG10660 and ATTul_0_CG10850 and ATTul_0_1G42870 and ATTul_0_1G60580 and ATTul_0_1G71310 and ATTul_0_2G14110 and ATTul_0_2G29660 and ATTul_0_2G29840 and ATTul_0_3G30210 and ATTul_0_3G45920 and ATTul_0_4G28750 and AtCg00070 and AtCg00080 and AtCg00220 and AtCg00300 and AtCg00550 and AtCg00560 and AtCg00570 and AtCg00580 and AtCg00690 and AtCg00700) or (ATTul_0_CG10090 and ATTul_0_CG10360 and ATTul_0_CG10590 and ATTul_0_CG10670 and ATTul_0_CG10850 and ATTul_0_1G42870 and ATTul_0_1G60580 and ATTul_0_1G71310 and ATTul_0_2G14110 and ATTul_0_2G29660 and ATTul_0_2G29840 and ATTul_0_3G30210 and ATTul_0_3G45920 and ATTul_0_4G28750 and AtCg00070 and AtCg00080 and AtCg00220 and AtCg00300 and AtCg00550 and AtCg00560 and AtCg00570 and AtCg00580 and AtCg00690 and AtCg00700) or (ATTul_0_CG10090 and ATTul_0_CG10260 and ATTul_0_CG10660 and ATTul_0_CG10670 and ATTul_0_CG10850 and ATTul_0_1G42870 and ATTul_0_1G60580 and ATTul_0_1G71310 and ATTul_0_2G14110 and ATTul_0_2G29660 and ATTul_0_2G29840 and ATTul_0_3G30210 and ATTul_0_3G45920 and ATTul_0_4G28750 and AtCg00070 and AtCg00080 and AtCg00220 and AtCg00300 and AtCg00550 and AtCg00560 and AtCg00570 and AtCg00580 and AtCg00690 and AtCg00700) or (ATTul_0_CG10090 and ATTul_0_CG10360 and ATTul_0_CG10590 and ATTul_0_CG10600 and ATTul_0_CG10850 and ATTul_0_1G42870 and ATTul_0_1G60580 and ATTul_0_1G71310 and ATTul_0_2G14110 and ATTul_0_2G29660 and ATTul_0_2G29840 and ATTul_0_3G30210 and ATTul_0_3G45920 and ATTul_0_4G28750 and AtCg00070 and AtCg00080 and AtCg00220 and AtCg00300 and AtCg00550 and AtCg00560 and AtCg00570 and AtCg00580 and AtCg00690 and AtCg00700) or (ATTul_0_CG10090 and ATTul_0_CG10360 and ATTul_0_CG10500 and ATTul_0_CG10670 and ATTul_0_CG10850 and ATTul_0_1G42870 and ATTul_0_1G60580 and ATTul_0_1G71310 and ATTul_0_2G14110 and ATTul_0_2G29660 and ATTul_0_2G29840 and ATTul_0_3G30210 and ATTul_0_3G45920 and ATTul_0_4G28750 and AtCg00070 and AtCg00080 and AtCg00220 and AtCg00300 and AtCg00550 and AtCg00560 and AtCg00570 and AtCg00580 and AtCg00690 and AtCg00700) or (ATTul_0_CG10090 and ATTul_0_CG10260 and ATTul_0_CG10600 and ATTul_0_CG10660 and ATTul_0_CG10850 and ATTul_0_1G42870 and ATTul_0_1G60580 and ATTul_0_1G71310 and ATTul_0_2G14110 and ATTul_0_2G29660 and ATTul_0_2G29840 and ATTul_0_3G30210 and ATTul_0_3G45920 and ATTul_0_4G28750 and AtCg00070 and AtCg00080 and AtCg00220 and AtCg00300 and AtCg00550 and AtCg00560 and AtCg00570 and AtCg00580 and AtCg00690 and AtCg00700) or (ATTul_0_CG10090 and ATTul_0_CG10260 and ATTul_0_CG10590 and ATTul_0_CG10670 and ATTul_0_CG10850 and ATTul_0_1G42870 and ATTul_0_1G60580 and ATTul_0_1G71310 and ATTul_0_2G14110 and ATTul_0_2G29660 and ATTul_0_2G29840 and ATTul_0_3G30210 and ATTul_0_3G45920 and ATTul_0_4G28750 and AtCg00070 and AtCg00080 and AtCg00220 and AtCg00300 and AtCg00550 and AtCg00560 and AtCg00570 and AtCg00580 and AtCg00690 and AtCg00700) or (ATTul_0_CG10090 and ATTul_0_CG10180 and ATTul_0_CG10660 and ATTul_0_CG10670 and ATTul_0_CG10850 and ATTul_0_1G42870 and ATTul_0_1G60580 and ATTul_0_1G71310 and ATTul_0_2G14110 and ATTul_0_2G29660 and ATTul_0_2G29840 and ATTul_0_3G30210 and ATTul_0_3G45920 and ATTul_0_4G28750 and AtCg00070 and AtCg00080 and AtCg00220 and AtCg00300 and AtCg00550 and AtCg00560 and AtCg00570 and AtCg00580 and AtCg00690 and AtCg00700) or (ATTul_0_CG10090 and ATTul_0_CG10360 and ATTul_0_CG10500 and ATTul_0_CG10600 and ATTul_0_CG10850 and ATTul_0_1G42870 and ATTul_0_1G60580 and ATTul_0_1G71310 and ATTul_0_2G14110 and ATTul_0_2G29660 and ATTul_0_2G29840 and ATTul_0_3G30210 and ATTul_0_3G45920 and ATTul_0_4G28750 and AtCg00070 and AtCg00080 and AtCg00220 and AtCg00300 and AtCg00550 and AtCg00560 and AtCg00570 and AtCg00580 and AtCg00690 and AtCg00700) or (ATTul_0_CG10090 and ATTul_0_CG10260 and ATTul_0_CG10590 and ATTul_0_CG10600 and ATTul_0_CG10850 and ATTul_0_1G42870 and ATTul_0_1G60580 and ATTul_0_1G71310 and ATTul_0_2G14110 and ATTul_0_2G29660 and ATTul_0_2G29840 and ATTul_0_3G30210 and ATTul_0_3G45920 and ATTul_0_4G28750 and AtCg00070 and AtCg00080 and AtCg00220 and AtCg00300 and AtCg00550 and AtCg00560 and AtCg00570 and AtCg00580 and AtCg00690 and AtCg00700) or (ATTul_0_CG10090 and ATTul_0_CG10180 and ATTul_0_CG10600 and ATTul_0_CG10660 and ATTul_0_CG10850 and ATTul_0_1G42870 and ATTul_0_1G60580 and ATTul_0_1G71310 and ATTul_0_2G14110 and ATTul_0_2G29660 and ATTul_0_2G29840 and ATTul_0_3G30210 and ATTul_0_3G45920 and ATTul_0_4G28750 and AtCg00070 and AtCg00080 and AtCg00220 and AtCg00300 and AtCg00550 and AtCg00560 and AtCg00570 and AtCg00580 and AtCg00690 and AtCg00700) or (ATTul_0_CG10090 and ATTul_0_CG10180 and ATTul_0_CG10590 and ATTul_0_CG10670 and ATTul_0_CG10850 and ATTul_0_1G42870 and ATTul_0_1G60580 and ATTul_0_1G71310 and ATTul_0_2G14110 and ATTul_0_2G29660 and ATTul_0_2G29840 and ATTul_0_3G30210 and ATTul_0_3G45920 and ATTul_0_4G28750 and AtCg00070 and AtCg00080 and AtCg00220 and AtCg00300 and AtCg00550 and AtCg00560 and AtCg00570 and AtCg00580 and AtCg00690 and AtCg00700) or (ATTul_0_CG10090 and ATTul_0_CG10260 and ATTul_0_CG10500 and ATTul_0_CG10670 and ATTul_0_CG10850 and ATTul_0_1G42870 and ATTul_0_1G60580 and ATTul_0_1G71310 and ATTul_0_2G14110 and ATTul_0_2G29660 and ATTul_0_2G29840 and ATTul_0_3G30210 and ATTul_0_3G45920 and ATTul_0_4G28750 and AtCg00070 and AtCg00080 and AtCg00220 and AtCg00300 and AtCg00550 and AtCg00560 and AtCg00570 and AtCg00580 and AtCg00690 and AtCg00700) or (ATTul_0_CG10090 and ATTul_0_CG10100 and ATTul_0_CG10660 and ATTul_0_CG10670 and ATTul_0_CG10850 and ATTul_0_1G42870 and ATTul_0_1G60580 and ATTul_0_1G71310 and ATTul_0_2G14110 and ATTul_0_2G29660 and ATTul_0_2G29840 and ATTul_0_3G30210 and ATTul_0_3G45920 and ATTul_0_4G28750 and AtCg00070 and AtCg00080 and AtCg00220 and AtCg00300 and AtCg00550 and AtCg00560 and AtCg00570 and AtCg00580 and AtCg00690 and AtCg00700) or (ATTul_0_CG10090 and ATTul_0_CG10180 and ATTul_0_CG10590 and ATTul_0_CG10600 and ATTul_0_CG10850 and ATTul_0_1G42870 and ATTul_0_1G60580 and ATTul_0_1G71310 and ATTul_0_2G14110 and ATTul_0_2G29660 and ATTul_0_2G29840 and ATTul_0_3G30210 and ATTul_0_3G45920 and ATTul_0_4G28750 and AtCg00070 and AtCg00080 and AtCg00220 and AtCg00300 and AtCg00550 and AtCg00560 and AtCg00570 and AtCg00580 and AtCg00690 and AtCg00700) or (ATTul_0_CG10090 and ATTul_0_CG10260 and ATTul_0_CG10500 and ATTul_0_CG10600 and ATTul_0_CG10850 and ATTul_0_1G42870 and ATTul_0_1G60580 and ATTul_0_1G71310 and ATTul_0_2G14110 and ATTul_0_2G29660 and ATTul_0_2G29840 and ATTul_0_3G30210 and ATTul_0_3G45920 and ATTul_0_4G28750 and AtCg00070 and AtCg00080 and AtCg00220 and AtCg00300 and AtCg00550 and AtCg00560 and AtCg00570 and AtCg00580 and AtCg00690 and AtCg00700) or (ATTul_0_CG10090 and ATTul_0_CG10100 and ATTul_0_CG10600 and ATTul_0_CG10660 and ATTul_0_CG10850 and ATTul_0_1G42870 and ATTul_0_1G60580 and ATTul_0_1G71310 and ATTul_0_2G14110 and ATTul_0_2G29660 and ATTul_0_2G29840 and ATTul_0_3G30210 and ATTul_0_3G45920 and ATTul_0_4G28750 and AtCg00070 and AtCg00080 and AtCg00220 and AtCg00300 and AtCg00550 and AtCg00560 and AtCg00570 and AtCg00580 and AtCg00690 and AtCg00700) or (ATTul_0_CG10090 and ATTul_0_CG10100 and ATTul_0_CG10590 and ATTul_0_CG10670 and ATTul_0_CG10850 and ATTul_0_1G42870 and ATTul_0_1G60580 and ATTul_0_1G71310 and ATTul_0_2G14110 and ATTul_0_2G29660 and ATTul_0_2G29840 and ATTul_0_3G30210 and ATTul_0_3G45920 and ATTul_0_4G28750 and AtCg00070 and AtCg00080 and AtCg00220 and AtCg00300 and AtCg00550 and AtCg00560 and AtCg00570 and AtCg00580 and AtCg00690 and AtCg00700) or (ATTul_0_CG10090 and ATTul_0_CG10180 and ATTul_0_CG10500 and ATTul_0_CG10670 and ATTul_0_CG10850 and ATTul_0_1G42870 and ATTul_0_1G60580 and ATTul_0_1G71310 and ATTul_0_2G14110 and ATTul_0_2G29660 and ATTul_0_2G29840 and ATTul_0_3G30210 and ATTul_0_3G45920 and ATTul_0_4G28750 and AtCg00070 and AtCg00080 and AtCg00220 and AtCg00300 and AtCg00550 and AtCg00560 and AtCg00570 and AtCg00580 and AtCg00690 and AtCg00700) or (ATTul_0_CG10090 and ATTul_0_CG10100 and ATTul_0_CG10590 and ATTul_0_CG10600 and ATTul_0_CG10850 and ATTul_0_1G42870 and ATTul_0_1G60580 and ATTul_0_1G71310 and ATTul_0_2G14110 and ATTul_0_2G29660 and ATTul_0_2G29840 and ATTul_0_3G30210 and ATTul_0_3G45920 and ATTul_0_4G28750 and AtCg00070 and AtCg00080 and AtCg00220 and AtCg00300 and AtCg00550 and AtCg00560 and AtCg00570 and AtCg00580 and AtCg00690 and AtCg00700) or (ATTul_0_CG10090 and ATTul_0_CG10180 and ATTul_0_CG10500 and ATTul_0_CG10600 and ATTul_0_CG10850 and ATTul_0_1G42870 and ATTul_0_1G60580 and ATTul_0_1G71310 and ATTul_0_2G14110 and ATTul_0_2G29660 and ATTul_0_2G29840 and ATTul_0_3G30210 and ATTul_0_3G45920 and ATTul_0_4G28750 and AtCg00070 and AtCg00080 and AtCg00220 and AtCg00300 and AtCg00550 and AtCg00560 and AtCg00570 and AtCg00580 and AtCg00690 and AtCg00700) or (ATTul_0_CG10090 and ATTul_0_CG10100 and

Subsystem: Water-water cycle